Tyrosine metabolism in Chromobacterium haemolyticum
Subsystem of 394935.39 (emmamglass/ProbioticsAndWomensHealth), a genome-scale metabolic model of Chromobacterium haemolyticum. It holds 20 reactions and 25 genes.
The model file names no subsystems; reactions are grouped by the subsystem or pathway that their identifiers have in BiGG, VMH, KEGG or MetaCyc, so a group may be only a fragment of its pathway.
Gene identifiers with a prefix, such as bpt:Bpet2634, appear to be sequence matches in KEGG and can belong to other species.

1. rxn02883 (rxn02883_c), EC 4.2.1.-
   2-Oxohept-3-enedioate + H2O <-> 2,4-Dihydroxyhept-2-enedioate  (cytosol)
   Genes: bpt:Bpet2634 or chae:CH06BL_29080

2. 2,4-dihydroxyhept-2-enedioate hydro-lyase (rxn04706_c), EC 4.2.1.-
   2-Hydroxyhepta-2,4-dienedioate + H2O <-> 2,4-Dihydroxyhept-2-enedioate  (cytosol)
   Genes: bpt:Bpet2634 or chae:CH06BL_29080

3. rxn01203 (rxn01203_c), EC 4.1.2.-
   Pyruvate + 4-Oxobutanoate <-> 2,4-Dihydroxyhept-2-enedioate  (cytosol)
   Genes: chae:CH06BL_29090

4. 3,4-Dihydroxyphenylglycolaldehyde Reductase (rxn38318_c), EC 1.1.1.1
   3,4-Dihydroxymandelaldehyde + NADH + H+ <-> 3,4-Dihydroxyphenylethyleneglycol + NAD  (cytosol)
   Genes: chae:CH06BL_07810 or crz:D1345_20275 or chae:CH06BL_18170 or bul:BW21_1944 or brj:BKD03_04420 or reh:H16_B1699

5. 3-Fumarylpyruvate Fumarylhydrolase (rxn00801_c), EC 3.7.1.-, 3.7.1.20, 3.7.1.5
   3-Fumarylpyruvate + H2O -> Pyruvate + H+ + Fumarate  (cytosol)
   Genes: chae:CH06BL_17830 or rdi:CMV14_13110

6. L Tyrosine Carboxy Lyase Tyramine Forming (rxn31401_c), EC 4.1.1.25, 4.1.1.28
   H+ + L-Tyrosine -> Tyramine + CO2  (cytosol)
   Genes: sry:M621_21860

7. 3-Hydroxyphenylacetate,NADH:oxygen oxidoreductase (3-hydroxylating) (rxn02363_c), EC 1.14.13.3, 1.14.14.9
   3-Hydroxyphenylacetate + NADH + O2 + H+ -> Homoprotocatechuate + H2O + NAD  (cytosol)
   Genes: ypac:CEW88_22145 or chae:CH06BL_42770

8. 3,4-Dihydroxyphenylacetate:oxygen 2,3-oxidoreductase (decyclizing) (rxn02366_c), EC 1.13.11.15
   O2 + Homoprotocatechuate -> 5-Carboxymethyl-2-hydroxymuconic semialdehyde + H+  (cytosol)
   Genes: chae:CH06BL_29060

9. 5-carboxymethyl-2-hydroxymuconic-semialdehyde:NAD+ oxidoreductase (rxn03055_c), EC 1.1.1.312, 1.2.1.45, 1.2.1.60
   H2O + NAD + 5-Carboxymethyl-2-hydroxymuconic semialdehyde <-> NADH + 2 H+ + 5-Carboxymethyl-2-hydroxymuconate  (cytosol)
   Genes: chae:CH06BL_29050

10. 5-Carboxymethyl-2-Hydroxymuconate Delta2,Delta4-2-Oxo,Delta3-Isomerase (rxn03040_c), EC 5.3.3.10
   5-Carboxymethyl-2-hydroxymuconate <-> 5-Carboxy-2-oxohept-3-enedioate  (cytosol)
   Genes: crz:D1345_13740 or chae:CH06BL_13810

11. 5-Oxopent-3-ene-1,2,5-tricarboxylate carboxy-lyase (rxn03041_c), EC 4.1.1.68
   H+ + 5-Carboxy-2-oxohept-3-enedioate -> CO2 + 2-Hydroxyhepta-2,4-dienedioate  (cytosol)
   Genes: chae:CH06BL_29040 or crz:D1345_13720

12. rxn02885 (rxn02885_c), EC 5.3.2.M1, 5.3.3.-
   2-Oxohept-3-enedioate <-> 2-Hydroxyhepta-2,4-dienedioate  (cytosol)
   Genes: chae:CH06BL_29040 or crz:D1345_13720

13. 4-hydroxyphenylacetate,NADH:oxygen oxidoreductase (3-hydroxylating) (rxn01945_c), EC 1.14.13.3, 1.14.14.9
   4-Hydroxyphenylacetate + NADH + O2 + H+ -> Homoprotocatechuate + H2O + NAD  (cytosol)
   Genes: ypac:CEW88_22145 or chae:CH06BL_42770

14. 5,6-Dihydroxyindole:oxygen oxidoreductase (rxn03337_c), EC 1.14.18.1
   2 DHI + O2 -> 2 Indole-5,6-quinone + 2 H2O  (cytosol)
   Genes: chae:CH06BL_23870

15. L-Tyrosine:oxygen oxidoreductase (rxn00524_c), EC 1.14.18.1
   O2 + 2 H+ + L-Tyrosine -> H2O + L-Dopa  (cytosol)
   Genes: chae:CH06BL_23870

16. 3,4-Dihydroxy-L-Phenylalanine:Oxygen 4,5-Oxidoreductase (Recyclizing) (rxn01494_c), EC 1.13.11.-, 1.13.11.29
   L-Dopa + O2 -> 4-(L-Alanin-3-yl)-2-hydroxy-cis,cis-muconate 6-semialdehyde + H+  (cytosol)
   Genes: chae:CH06BL_09210

17. L-Tyrosine,L-dopa:oxygen oxidoreductase (rxn01497_c), EC 1.10.3.1, 1.14.18.1
   O2 + L-Tyrosine -> Dopaquinone + H2O  (cytosol)
   Genes: chae:CH06BL_23870

18. Homogentisate 1,2-dioxygenase (rxn32572_c), EC 1.13.11.5
   Homogentisate + O2 -> 4-Maleylacetoacetate + H+  (cytosol)
   Genes: chae:CH06BL_36330

19. Maleylacetoacetate Isomerase, Nucleus (rxn35524_c), EC 5.2.1.2
   4-Maleylacetoacetate <-> Fumarylacetoacetate  (cytosol)
   Genes: cvi:CV_0972

20. 4-Fumarylacetoacetate fumarylhydrola (rxn38106_c), EC 3.7.1.2
   Fumarylacetoacetate + H2O -> H+ + Fumarate + Acetoacetate  (cytosol)
   Genes: chae:CH06BL_36320